MetaCyc:stachyose degradation in an organism or community that the file does not name
Subsystem of Model Exported from COBRA Toolbox (emilpaulitz/PCM), a genome-scale metabolic model of an organism or community that the file does not name. It holds 10 reactions and 2 genes.

reaction | equation | compartment | EC | gene rule | PMID
R00502: UTP:alpha-D-galactose-1-phosphate uridylyltransferase | Uridine triphosphate + alpha-D-Galactose 1-phosphate -> Diphosphate, Pyrophosphate + UDP-alpha-D-galactose + H+, proton | chloroplast | - | - | -
R00502_REV: UTP:alpha-D-galactose-1-phosphate uridylyltransferase (reversible) | Diphosphate, Pyrophosphate + UDP-alpha-D-galactose + H+, proton -> Uridine triphosphate + alpha-D-Galactose 1-phosphate | chloroplast | - | - | -
UGPase_h: UDPG pyrophosphorylase | Uridine triphosphate + H+, proton + Glucose 1-phosphate -> Diphosphate, Pyrophosphate + UDP-Glucose | chloroplast | 2.7.7.9 | ATws_4_3G51220 | -
UGPase_h_REV: UDPG pyrophosphorylase (reversible) | Diphosphate, Pyrophosphate + UDP-Glucose -> Uridine triphosphate + H+, proton + Glucose 1-phosphate | chloroplast | 2.7.7.9 | ATws_4_3G51220 | -
R00955_REV: UDP-glucose:alpha-D-galactose-1-phosphate uridylyltransferase (reversible) | UDP-alpha-D-galactose + 2 H+, proton + Glucose 1-phosphate -> UDP-Glucose + alpha-D-Galactose 1-phosphate | chloroplast | - | - | -
R00955: UDP-glucose:alpha-D-galactose-1-phosphate uridylyltransferase | UDP-Glucose + alpha-D-Galactose 1-phosphate -> UDP-alpha-D-galactose + 2 H+, proton + Glucose 1-phosphate | chloroplast | - | - | -
UGE_h_REV: UDPG epimerase (reversible) | UDP-alpha-D-galactose -> UDP-Glucose | chloroplast | 5.1.3.2 | ATws_4_2G37610 | -
UGE_h: UDPG epimerase | UDP-Glucose -> UDP-alpha-D-galactose | chloroplast | 5.1.3.2 | ATws_4_2G37610 | -
R01092: ATP:alpha-D-galactose 1-phosphotransferase | Adenosine 5-triphosphate + H+, proton + alpha-D-Galactose -> Adenosine 5-diphosphate + alpha-D-Galactose 1-phosphate | chloroplast | - | - | -
R01092_REV: ATP:alpha-D-galactose 1-phosphotransferase (reversible) | Adenosine 5-diphosphate + alpha-D-Galactose 1-phosphate -> Adenosine 5-triphosphate + H+, proton + alpha-D-Galactose | chloroplast | - | - | -